Galactose metabolism in an organism or community that the file does not name
Subsystem of SRR9220455.asm1 (Gibbons-Lab/2021_microbiome_course_data), a genome-scale metabolic model of an organism or community that the file does not name. It holds 4 reactions and 3 genes.
The model file names no subsystems; reactions are grouped by the subsystem or pathway that their identifiers have in BiGG, VMH, KEGG or MetaCyc, so a group may be only a fragment of its pathway.

reaction | equation | compartment | EC | gene rule | PMID
Galactose-6-phosphate isomerase | D-Galactose 6-phosphate <=> D-Tagatose 6-phosphate | cytosol | - | k141_33_87 | -
CT6PT | CTP + D-Tagatose 6-phosphate => CDP + H+ + D-Tagatose 1,6-biphosphate | cytosol | - | k141_36_47 | -
UT6PT | D-Tagatose 6-phosphate + UTP => H+ + D-Tagatose 1,6-biphosphate + UDP | cytosol | - | k141_36_47 | -
Galactose 1 phosphate uridylyltransferase | Alpha-D-Galactose 1-phosphate + H+ + UTP <=> Diphosphate + UDPgalactose | cytosol | 2.7.7.10, 2.7.7.64 | k141_27_158 | -